# Biosynthesis of amino acids - Pseudodesulfovibrio mercurii
KEGG pathway ddn01230
Organism: Pseudodesulfovibrio mercurii (Prokaryotes > Bacteria > Thermodesulfobacteriota > Pseudodesulfovibrio)
The steps and any description are KEGG's general ones. This genome's genes are matched to them by orthology.
Only part of this genome's gene assignments is listed here.
Class: Pathway map

This map presents a modular architecture of the biosynthesis pathways of twenty amino acids, which may be viewed as consisting of the core part and its extensions. The core part is the KEGG module for conversion of three-carbon compounds from glyceraldehyde-3P to pyruvate, together with the pathways around serine and glycine. This KEGG module is the most conserved one in the KEGG MODULE database and is found in almost all the completely sequenced genomes. The extensions are the pathways containing the reaction modules RM001, RM033, RM032, and RM002 for biosynthesis of branched-chain amino acids (left) and basic amino acids (bottom), and the pathways for biosynthesis of histidine and aromatic amino acids (top right). It is interesting to note that the so-called essential amino acids that cannot be synthesized in human and other organisms generally appear in these extensions. Furthermore, the bottom extension of basic amino acids appears to be most divergent containing multiple pathways for lysine biosynthesis and multiple gene sets for arginine biosynthesis.

[Valine/isoleucine biosynthesis, pyruvate => valine / 2-oxobutanoate => isoleucine (module M00019, complete in this genome)]
Step 1: Pyruvate => (S)-2-Acetolactate. (S)-2-Acetolactate + CO2 <=> 2 Pyruvate (R00226, EC 2.2.1.6). Catalysed by acetolactate synthase I/II/III large subunit: DND132_0315, DND132_0400, DND132_3247; acetolactate synthase I/III small subunit: DND132_0316, DND132_0401, DND132_2123.
Step 2: (S)-2-Acetolactate <=> 3-Hydroxy-3-methyl-2-oxobutanoic acid (R05071, EC 1.1.1.86). Catalysed by ketol-acid reductoisomerase: DND132_0317, DND132_1269.
Step 3: 3-Hydroxy-3-methyl-2-oxobutanoic acid => (R)-2,3-Dihydroxy-3-methylbutanoate. (R)-2,3-Dihydroxy-3-methylbutanoate + NADP+ <=> 3-Hydroxy-3-methyl-2-oxobutanoic acid + NADPH + H+ (R04440, EC 1.1.1.86). Catalysed by ketol-acid reductoisomerase: DND132_0317, DND132_1269.
- Alternative to steps 2-3: (S)-2-Acetolactate => (R)-2,3-Dihydroxy-3-methylbutanoate. (R)-2,3-Dihydroxy-3-methylbutanoate + NADP+ <=> (S)-2-Acetolactate + NADPH + H+ (R04439, EC 1.1.1.86). Catalysed by ketol-acid reductoisomerase: DND132_0317, DND132_1269.
Step 4: (R)-2,3-Dihydroxy-3-methylbutanoate => 3-Methyl-2-oxobutanoic acid. (R)-2,3-Dihydroxy-3-methylbutanoate <=> 3-Methyl-2-oxobutanoic acid + H2O (R04441, EC 4.2.1.9). Catalysed by dihydroxy-acid dehydratase: DND132_1731.
Step 5: 3-Methyl-2-oxobutanoic acid <=> L-Valine. L-Valine + 2-Oxoglutarate <=> 3-Methyl-2-oxobutanoic acid + L-Glutamate (R01214, EC 2.6.1.42). Catalysed by branched-chain amino acid aminotransferase: DND132_0580, DND132_0714.
Step 6: New starting compound: 2-Oxobutanoate => (S)-2-Aceto-2-hydroxybutanoate. Pyruvate + 2-Oxobutanoate <=> (S)-2-Aceto-2-hydroxybutanoate + CO2 (R08648, EC 2.2.1.6). Catalysed by acetolactate synthase I/II/III large subunit: DND132_0315, DND132_0400, DND132_3247; acetolactate synthase I/III small subunit: DND132_0316, DND132_0401, DND132_2123.
Step 7: (S)-2-Aceto-2-hydroxybutanoate <=> (R)-3-Hydroxy-3-methyl-2-oxopentanoate (R05069, EC 1.1.1.86). Catalysed by ketol-acid reductoisomerase: DND132_0317, DND132_1269.
Step 8: (R)-3-Hydroxy-3-methyl-2-oxopentanoate => (R)-2,3-Dihydroxy-3-methylpentanoate. (R)-2,3-Dihydroxy-3-methylpentanoate + NADP+ <=> (R)-3-Hydroxy-3-methyl-2-oxopentanoate + NADPH + H+ (R05068, EC 1.1.1.86). Catalysed by ketol-acid reductoisomerase: DND132_0317, DND132_1269.
Step 9: (R)-2,3-Dihydroxy-3-methylpentanoate => (S)-3-Methyl-2-oxopentanoic acid. (R)-2,3-Dihydroxy-3-methylpentanoate <=> (S)-3-Methyl-2-oxopentanoic acid + H2O (R05070, EC 4.2.1.9). Catalysed by dihydroxy-acid dehydratase: DND132_1731.
Step 10: (S)-3-Methyl-2-oxopentanoic acid <=> L-Isoleucine. L-Isoleucine + 2-Oxoglutarate <=> (S)-3-Methyl-2-oxopentanoic acid + L-Glutamate (R02199, EC 2.6.1.42). Catalysed by branched-chain amino acid aminotransferase: DND132_0580, DND132_0714.

[Lysine biosynthesis, DAP aminotransferase pathway, aspartate => lysine (module M00527, complete in this genome)]
Step 1: L-Aspartate => 4-Phospho-L-aspartate. ATP + L-Aspartate <=> ADP + 4-Phospho-L-aspartate (R00480, EC 2.7.2.4). Catalysed by aspartate kinase: DND132_0353.
Step 2: 4-Phospho-L-aspartate => L-Aspartate 4-semialdehyde. L-Aspartate 4-semialdehyde + Orthophosphate + NADP+ <=> 4-Phospho-L-aspartate + NADPH + H+ (R02291, EC 1.2.1.11). Catalysed by aspartate-semialdehyde dehydrogenase: DND132_0715.
Step 3: L-Aspartate 4-semialdehyde => (2S,4S)-4-Hydroxy-2,3,4,5-tetrahydrodipicolinate. L-Aspartate 4-semialdehyde + Pyruvate <=> (2S,4S)-4-Hydroxy-2,3,4,5-tetrahydrodipicolinate + H2O (R10147, EC 4.3.3.7). Catalysed by 4-hydroxy-tetrahydrodipicolinate synthase: DND132_0527.
Step 4: (2S,4S)-4-Hydroxy-2,3,4,5-tetrahydrodipicolinate => 2,3,4,5-Tetrahydrodipicolinate. 2,3,4,5-Tetrahydrodipicolinate + NAD+ + H2O <=> (2S,4S)-4-Hydroxy-2,3,4,5-tetrahydrodipicolinate + NADH + H+ (R04198, EC 1.17.1.8). Catalysed by 4-hydroxy-tetrahydrodipicolinate reductase: DND132_0283. Alternatively: 2,3,4,5-Tetrahydrodipicolinate + NADP+ + H2O <=> (2S,4S)-4-Hydroxy-2,3,4,5-tetrahydrodipicolinate + NADPH + H+ (R04199, EC 1.17.1.8). Catalysed by 4-hydroxy-tetrahydrodipicolinate reductase: DND132_0283.
Step 5: 2,3,4,5-Tetrahydrodipicolinate => LL-2,6-Diaminoheptanedioate. LL-2,6-Diaminoheptanedioate + 2-Oxoglutarate <=> 2,3,4,5-Tetrahydrodipicolinate + L-Glutamate + H2O (R07613, EC 2.6.1.83). Catalysed by LL-diaminopimelate aminotransferase: DND132_0460.
Step 6: LL-2,6-Diaminoheptanedioate <=> meso-2,6-Diaminoheptanedioate (R02735, EC 5.1.1.7). Catalysed by diaminopimelate epimerase: DND132_1898.
Step 7: meso-2,6-Diaminoheptanedioate => L-Lysine. meso-2,6-Diaminoheptanedioate <=> L-Lysine + CO2 (R00451, EC 4.1.1.20). Catalysed by diaminopimelate decarboxylase: DND132_0468.

[Tryptophan biosynthesis, chorismate => tryptophan (module M00023, complete in this genome)]
Step 1: Chorismate => Anthranilate. Chorismate + Ammonia <=> Anthranilate + Pyruvate + H2O (R00985, EC 4.1.3.27). Catalysed by anthranilate synthase component I: DND132_3198; anthranilate synthase component II: DND132_3197. Alternatively: Chorismate + L-Glutamine <=> Anthranilate + Pyruvate + L-Glutamate (R00986, EC 4.1.3.27). Catalysed by anthranilate synthase component I: DND132_3198; anthranilate synthase component II: DND132_3197.
Step 2: Anthranilate => N-(5-Phospho-D-ribosyl)anthranilate. N-(5-Phospho-D-ribosyl)anthranilate + Diphosphate <=> Anthranilate + 5-Phospho-alpha-D-ribose 1-diphosphate (R01073, EC 2.4.2.18). Catalysed by anthranilate phosphoribosyltransferase: DND132_3196.
Step 3: N-(5-Phospho-D-ribosyl)anthranilate <=> 1-(2-Carboxyphenylamino)-1-deoxy-D-ribulose 5-phosphate (R03509, EC 5.3.1.24). Catalysed by phosphoribosylanthranilate isomerase: DND132_3194.
Step 4: 1-(2-Carboxyphenylamino)-1-deoxy-D-ribulose 5-phosphate => Indoleglycerol phosphate. 1-(2-Carboxyphenylamino)-1-deoxy-D-ribulose 5-phosphate <=> Indoleglycerol phosphate + CO2 + H2O (R03508, EC 4.1.1.48). Catalysed by indole-3-glycerol phosphate synthase: DND132_3195.
Step 5: Indoleglycerol phosphate => L-Tryptophan. L-Serine + Indoleglycerol phosphate <=> L-Tryptophan + D-Glyceraldehyde 3-phosphate + H2O (R02722, EC 4.2.1.20). Catalysed by tryptophan synthase alpha chain: DND132_3192; tryptophan synthase beta chain: DND132_3193; tryptophan synthase beta chain: DND132_3251.

[Glycolysis, core module involving three-carbon compounds (module M00002, complete in this genome)]
Step 1: Glycerone phosphate <=> D-Glyceraldehyde 3-phosphate. D-Glyceraldehyde 3-phosphate <=> Glycerone phosphate (R01015, EC 5.3.1.1). Catalysed by triosephosphate isomerase (TIM): DND132_0449.
Step 2: D-Glyceraldehyde 3-phosphate <=> 3-Phospho-D-glyceroyl phosphate. D-Glyceraldehyde 3-phosphate + Orthophosphate + NAD+ <=> 3-Phospho-D-glyceroyl phosphate + NADH + H+ (R01061, EC 1.2.1.12). Catalysed by glyceraldehyde 3-phosphate dehydrogenase (phosphorylating): DND132_0351.
Step 3: 3-Phospho-D-glyceroyl phosphate <=> 3-Phospho-D-glycerate. ATP + 3-Phospho-D-glycerate <=> ADP + 3-Phospho-D-glyceroyl phosphate (R01512, EC 2.7.2.3). Catalysed by phosphoglycerate kinase: DND132_0448.
Step 4: 3-Phospho-D-glycerate <=> 2-Phospho-D-glycerate. 2-Phospho-D-glycerate <=> 3-Phospho-D-glycerate (R01518, EC 5.4.2.11, 5.4.2.12). Catalysed by 2,3-bisphosphoglycerate-dependent phosphoglycerate mutase: DND132_0735; 2,3-bisphosphoglycerate-independent phosphoglycerate mutase: DND132_0293; 2,3-bisphosphoglycerate-independent phosphoglycerate mutase: DND132_0583, DND132_3329.
Step 5: 2-Phospho-D-glycerate <=> Phosphoenolpyruvate. 2-Phospho-D-glycerate <=> Phosphoenolpyruvate + H2O (R00658, EC 4.2.1.11). Catalysed by enolase 1/2/3: DND132_2453.
Step 6: Phosphoenolpyruvate => Pyruvate. ATP + Pyruvate <=> ADP + Phosphoenolpyruvate (R00200, EC 2.7.1.40). Catalysed by pyruvate kinase: DND132_1635.

[Ornithine biosynthesis, glutamate => ornithine (module M00028, complete in this genome)]
Step 1: L-Glutamate => N-Acetyl-L-glutamate. Acetyl-CoA + L-Glutamate <=> CoA + N-Acetyl-L-glutamate (R00259, EC 2.3.1.1). Catalysed by amino-acid N-acetyltransferase: DND132_2513; glutamate N-acetyltransferase / amino-acid N-acetyltransferase: DND132_2070.
Step 2: N-Acetyl-L-glutamate => N-Acetyl-L-glutamate 5-phosphate. ATP + N-Acetyl-L-glutamate <=> ADP + N-Acetyl-L-glutamate 5-phosphate (R02649, EC 2.7.2.8). Catalysed by acetylglutamate kinase: DND132_1477.
Step 3: N-Acetyl-L-glutamate 5-phosphate => N-Acetyl-L-glutamate 5-semialdehyde. N-Acetyl-L-glutamate 5-semialdehyde + Orthophosphate + NADP+ <=> N-Acetyl-L-glutamate 5-phosphate + NADPH + H+ (R03443, EC 1.2.1.38). Catalysed by N-acetyl-gamma-glutamyl-phosphate reductase: DND132_1152.
Step 4: N-Acetyl-L-glutamate 5-semialdehyde => N-Acetylornithine. N-Acetylornithine + 2-Oxoglutarate <=> N-Acetyl-L-glutamate 5-semialdehyde + L-Glutamate (R02283, EC 2.6.1.11). Catalysed by acetylornithine/N-succinyldiaminopimelate aminotransferase: DND132_0492.
Step 5: N-Acetylornithine => L-Ornithine. N-Acetylornithine + L-Glutamate <=> L-Ornithine + N-Acetyl-L-glutamate (R02282, EC 2.3.1.35). Catalysed by glutamate N-acetyltransferase / amino-acid N-acetyltransferase: DND132_2070.

[Pentose phosphate pathway, non-oxidative phase, fructose-6P => ribose-5P (module M00007, complete in this genome)]
Step 1: D-Fructose 6-phosphate + D-Glyceraldehyde 3-phosphate <=> D-Erythrose 4-phosphate + D-Xylulose 5-phosphate (R01067, EC 2.2.1.1). Catalysed by transketolase: DND132_2007.
Step 2: D-Erythrose 4-phosphate + D-Fructose 6-phosphate <=> Sedoheptulose 7-phosphate + D-Glyceraldehyde 3-phosphate. Sedoheptulose 7-phosphate + D-Glyceraldehyde 3-phosphate <=> D-Erythrose 4-phosphate + D-Fructose 6-phosphate (R08575, EC 2.2.1.2). Catalysed by transaldolase: DND132_2032.
Step 3: Sedoheptulose 7-phosphate + D-Glyceraldehyde 3-phosphate <=> D-Ribose 5-phosphate + D-Xylulose 5-phosphate (R01641, EC 2.2.1.1). Catalysed by transketolase: DND132_2007.
Step 4: D-Xylulose 5-phosphate <=> D-Ribulose 5-phosphate. D-Ribulose 5-phosphate <=> D-Xylulose 5-phosphate (R01529, EC 5.1.3.1). Catalysed by ribulose-phosphate 3-epimerase: DND132_3452.
Step 5: D-Ribulose 5-phosphate <=> D-Ribose 5-phosphate. D-Ribose 5-phosphate <=> D-Ribulose 5-phosphate (R01056, EC 5.3.1.6). Catalysed by ribose 5-phosphate isomerase B: DND132_2006.

[Citrate cycle, first carbon oxidation, oxaloacetate => 2-oxoglutarate (module M00010, complete in this genome)]
Step 1: Oxaloacetate + Acetyl-CoA => Citrate. Citrate + CoA <=> Acetyl-CoA + H2O + Oxaloacetate (R00351, EC 2.3.3.1). Catalysed by citrate synthase: DND132_1157.
Step 2: Citrate => Isocitrate. Citrate <=> cis-Aconitate + H2O (R01325, EC 4.2.1.3). Catalysed by aconitate hydratase: DND132_2635. Then: Isocitrate <=> cis-Aconitate + H2O (R01900, EC 4.2.1.3). Catalysed by aconitate hydratase: DND132_2635. Alternatively: Citrate <=> Isocitrate (R01324, EC 4.2.1.3). Catalysed by aconitate hydratase: DND132_2635.
Step 3: Isocitrate => 2-Oxoglutarate. Isocitrate + NADP+ <=> Oxalosuccinate + NADPH + H+ (R01899, EC 1.1.1.42). Catalysed by isocitrate dehydrogenase: DND132_3248. Then: Oxalosuccinate <=> 2-Oxoglutarate + CO2 (R00268, EC 1.1.1.42). Catalysed by isocitrate dehydrogenase: DND132_3248. Alternatively: Isocitrate + NADP+ <=> 2-Oxoglutarate + CO2 + NADPH + H+ (R00267, EC 1.1.1.42). Catalysed by isocitrate dehydrogenase: DND132_3248.

[Proline biosynthesis, glutamate => proline (module M00015, complete in this genome)]
Step 1: L-Glutamate => L-Glutamyl 5-phosphate. ATP + L-Glutamate <=> ADP + L-Glutamyl 5-phosphate (R00239, EC 2.7.2.11). Catalysed by glutamate 5-kinase: DND132_1469.
Step 2: L-Glutamyl 5-phosphate => L-Glutamate 5-semialdehyde. L-Glutamate 5-semialdehyde + Orthophosphate + NADP+ <=> L-Glutamyl 5-phosphate + NADPH + H+ (R03313, EC 1.2.1.41). Catalysed by glutamate-5-semialdehyde dehydrogenase: DND132_3298.
Step 3: L-Glutamate 5-semialdehyde => (S)-1-Pyrroline-5-carboxylate. L-Glutamate 5-semialdehyde <=> (S)-1-Pyrroline-5-carboxylate + H2O (R03314). Non-enzymatic.
Step 4: (S)-1-Pyrroline-5-carboxylate => L-Proline. L-Proline + NADP+ <=> (S)-1-Pyrroline-5-carboxylate + NADPH + H+ (R01251, EC 1.5.1.2). Catalysed by pyrroline-5-carboxylate reductase: DND132_0504, DND132_1259.

[Arginine biosynthesis, ornithine => arginine (module M00844, complete in this genome)]
Step 1: Carbamoyl phosphate + L-Ornithine => L-Citrulline. Carbamoyl phosphate + L-Ornithine <=> Orthophosphate + L-Citrulline (R01398, EC 2.1.3.3). Catalysed by ornithine carbamoyltransferase: DND132_0882.
Step 2: L-Citrulline + L-Aspartate => N-(L-Arginino)succinate. ATP + L-Citrulline + L-Aspartate <=> AMP + Diphosphate + N-(L-Arginino)succinate (R01954, EC 6.3.4.5). Catalysed by argininosuccinate synthase: DND132_0881.
Step 3: N-(L-Arginino)succinate => L-Arginine + Fumarate. N-(L-Arginino)succinate <=> Fumarate + L-Arginine (R01086, EC 4.3.2.1). Catalysed by argininosuccinate lyase: DND132_0880.

[Cysteine biosynthesis, serine => cysteine (module M00021, complete in this genome)]
Step 1: L-Serine => O-Acetyl-L-serine. L-Serine + Acetyl-CoA <=> O-Acetyl-L-serine + CoA (R00586, EC 2.3.1.30). Catalysed by serine O-acetyltransferase: DND132_0390.
Step 2: O-Acetyl-L-serine + Hydrogen sulfide => L-Cysteine. O-Acetyl-L-serine + Hydrogen sulfide <=> L-Cysteine + Acetate (R00897, EC 2.5.1.47). Catalysed by cysteine synthase: DND132_0391, DND132_1351.

[Lysine biosynthesis, succinyl-DAP pathway, aspartate => lysine (module M00016, partly present)]
Step 1: L-Aspartate => 4-Phospho-L-aspartate. Reaction R00480 (DND132_0353), as in step 1 of module M00527.
Step 2: 4-Phospho-L-aspartate => L-Aspartate 4-semialdehyde. Reaction R02291 (DND132_0715), as in step 2 of module M00527.
Step 3: L-Aspartate 4-semialdehyde => (2S,4S)-4-Hydroxy-2,3,4,5-tetrahydrodipicolinate. Reaction R10147 (DND132_0527), as in step 3 of module M00527.
Step 4: (2S,4S)-4-Hydroxy-2,3,4,5-tetrahydrodipicolinate => 2,3,4,5-Tetrahydrodipicolinate. Reaction R04198 (DND132_0283), as in step 4 of module M00527. Alternatively: Reaction R04199 (DND132_0283), as in step 4 of module M00527.
Step 5: 2,3,4,5-Tetrahydrodipicolinate => N-Succinyl-2-L-amino-6-oxoheptanedioate. Reaction R04365.
Step 6: N-Succinyl-2-L-amino-6-oxoheptanedioate => N-Succinyl-LL-2,6-diaminoheptanedioate. N-Succinyl-LL-2,6-diaminoheptanedioate + 2-Oxoglutarate <=> N-Succinyl-2-L-amino-6-oxoheptanedioate + L-Glutamate (R04475, EC 2.6.1.17). Catalysed by acetylornithine/N-succinyldiaminopimelate aminotransferase: DND132_0492.
Step 7: N-Succinyl-LL-2,6-diaminoheptanedioate => LL-2,6-Diaminoheptanedioate. N-Succinyl-LL-2,6-diaminoheptanedioate + H2O <=> Succinate + LL-2,6-Diaminoheptanedioate (R02734, EC 3.5.1.18). Catalysed by succinyl-diaminopimelate desuccinylase: DND132_0518.
Step 8: LL-2,6-Diaminoheptanedioate => meso-2,6-Diaminoheptanedioate. Reaction R02735 (DND132_1898), as in step 6 of module M00527.
Step 9: meso-2,6-Diaminoheptanedioate => L-Lysine. Reaction R00451 (DND132_0468), as in step 7 of module M00527.

[Methionine biosynthesis, aspartate => homoserine => methionine (module M00017, partly present)]
Step 1: L-Aspartate => 4-Phospho-L-aspartate. Reaction R00480 (DND132_0353), as in step 1 of module M00527.
Step 2: 4-Phospho-L-aspartate => L-Aspartate 4-semialdehyde. Reaction R02291 (DND132_0715), as in step 2 of module M00527.
Step 3: L-Aspartate 4-semialdehyde => L-Homoserine. L-Homoserine + NAD+ <=> L-Aspartate 4-semialdehyde + NADH + H+ (R01773, EC 1.1.1.3). Catalysed by homoserine dehydrogenase: DND132_0582. Alternatively: L-Homoserine + NADP+ <=> L-Aspartate 4-semialdehyde + NADPH + H+ (R01775, EC 1.1.1.3). Catalysed by homoserine dehydrogenase: DND132_0582.
Step 4: L-Homoserine => O-Succinyl-L-homoserine. Succinyl-CoA + L-Homoserine <=> CoA + O-Succinyl-L-homoserine (R01777, EC 2.3.1.46). Catalysed by homoserine O-acetyltransferase/O-succinyltransferase: DND132_2501.
Step 5: O-Succinyl-L-homoserine => L-Cystathionine. O-Succinyl-L-homoserine + L-Cysteine <=> L-Cystathionine + Succinate (R03260, EC 2.5.1.48). Catalysed by cystathionine gamma-synthase: DND132_2141.
Step 6: From the product of step 3: L-Homoserine => O-Phospho-L-homoserine. Reaction R01771.
Step 7: O-Phospho-L-homoserine => L-Cystathionine. Reaction R13363.
Step 8: L-Cystathionine => L-Homocysteine. Reaction R01286.
Step 9: L-Homocysteine => L-Methionine. 5-Methyltetrahydrofolate + L-Homocysteine <=> Tetrahydrofolate + L-Methionine (R00946, EC 2.1.1.13). Catalysed by 5-methyltetrahydrofolate--homocysteine methyltransferase: DND132_2001.

[Histidine biosynthesis, PRPP => histidine (module M00026, partly present)]
Step 1: 5-Phospho-alpha-D-ribose 1-diphosphate => 1-(5-Phospho-D-ribosyl)-ATP. 1-(5-Phospho-D-ribosyl)-ATP + Diphosphate <=> ATP + 5-Phospho-alpha-D-ribose 1-diphosphate (R01071, EC 2.4.2.17). Catalysed by ATP phosphoribosyltransferase: DND132_1994.
Step 2: 1-(5-Phospho-D-ribosyl)-ATP => Phosphoribosyl-AMP. Reaction R04035.
Step 3: Phosphoribosyl-AMP => 5-(5-Phospho-D-ribosylaminoformimino)-1-(5-phosphoribosyl)-imidazole-4-carboxamide. Phosphoribosyl-AMP + H2O <=> 5-(5-Phospho-D-ribosylaminoformimino)-1-(5-phosphoribosyl)-imidazole-4-carboxamide (R04037, EC 3.5.4.19). Catalysed by phosphoribosyl-AMP cyclohydrolase: DND132_1995.
Step 4: 5-(5-Phospho-D-ribosylaminoformimino)-1-(5-phosphoribosyl)-imidazole-4-carboxamide <=> N-(5'-Phospho-D-1'-ribulosylformimino)-5-amino-1-(5''-phospho-D-ribosyl)-4-imidazolecarboxamide (R04640, EC 5.3.1.16). Catalysed by phosphoribosylformimino-5-aminoimidazole carboxamide ribotide isomerase: DND132_3321.
Step 5: N-(5'-Phospho-D-1'-ribulosylformimino)-5-amino-1-(5''-phospho-D-ribosyl)-4-imidazolecarboxamide => D-erythro-1-(Imidazol-4-yl)glycerol 3-phosphate. N-(5'-Phospho-D-1'-ribulosylformimino)-5-amino-1-(5''-phospho-D-ribosyl)-4-imidazolecarboxamide + L-Glutamine <=> D-erythro-1-(Imidazol-4-yl)glycerol 3-phosphate + 1-(5'-Phosphoribosyl)-5-amino-4-imidazolecarboxamide + L-Glutamate (R04558, EC 4.3.2.10). Catalysed by imidazole glycerol-phosphate synthase subunit HisF: DND132_0650; imidazole glycerol-phosphate synthase subunit HisH: DND132_0649.
Step 6: D-erythro-1-(Imidazol-4-yl)glycerol 3-phosphate => 3-(Imidazol-4-yl)-2-oxopropyl phosphate. D-erythro-1-(Imidazol-4-yl)glycerol 3-phosphate <=> 3-(Imidazol-4-yl)-2-oxopropyl phosphate + H2O (R03457, EC 4.2.1.19). Catalysed by imidazoleglycerol-phosphate dehydratase: DND132_3319.
Step 7: 3-(Imidazol-4-yl)-2-oxopropyl phosphate => L-Histidinol phosphate. L-Histidinol phosphate + 2-Oxoglutarate <=> 3-(Imidazol-4-yl)-2-oxopropyl phosphate + L-Glutamate (R03243, EC 2.6.1.9). Catalysed by histidinol-phosphate aminotransferase: DND132_2658, DND132_3132.
Step 8: L-Histidinol phosphate => L-Histidinol. Reaction R03013.
Step 9: L-Histidinol => L-Histidinal. L-Histidinol + NAD+ <=> L-Histidinal + NADH + H+ (R03012, EC 1.1.1.23). Catalysed by histidinol dehydrogenase: DND132_0903.
Step 10: L-Histidinal => L-Histidine. L-Histidinal + H2O + NAD+ <=> L-Histidine + NADH + H+ (R01163, EC 1.1.1.23). Catalysed by histidinol dehydrogenase: DND132_0903.

[Shikimate pathway, phosphoenolpyruvate + erythrose-4P => chorismate (module M00022, partly present)]
Step 1: Phosphoenolpyruvate + D-Erythrose 4-phosphate => 2-Dehydro-3-deoxy-D-arabino-heptonate 7-phosphate. Reaction R01826.
Step 2: 2-Dehydro-3-deoxy-D-arabino-heptonate 7-phosphate => 3-Dehydroquinate. Reaction R03083.
Step 3: 3-Dehydroquinate => 3-Dehydroshikimate. 3-Dehydroquinate <=> 3-Dehydroshikimate + H2O (R03084, EC 4.2.1.10). Catalysed by 3-dehydroquinate dehydratase II: DND132_0435.
Step 4: 3-Dehydroshikimate => Shikimate. Reaction R02413.
Step 5: Shikimate => Shikimate 3-phosphate. ATP + Shikimate <=> ADP + Shikimate 3-phosphate (R02412, EC 2.7.1.71). Catalysed by shikimate kinase: DND132_0827, DND132_1701.
Step 6: Shikimate 3-phosphate => 5-O-(1-Carboxyvinyl)-3-phosphoshikimate. Phosphoenolpyruvate + Shikimate 3-phosphate <=> Orthophosphate + 5-O-(1-Carboxyvinyl)-3-phosphoshikimate (R03460, EC 2.5.1.19). Catalysed by 3-phosphoshikimate 1-carboxyvinyltransferase: DND132_2637, DND132_3200.
Step 7: 5-O-(1-Carboxyvinyl)-3-phosphoshikimate => Chorismate. 5-O-(1-Carboxyvinyl)-3-phosphoshikimate <=> Chorismate + Orthophosphate (R01714, EC 4.2.3.5). Catalysed by chorismate synthase: DND132_0824.

[Tyrosine biosynthesis, chorismate => HPP => tyrosine (module M00025, partly present)]
Step 1: Chorismate <=> Prephenate (R01715, EC 5.4.99.5). Catalysed by chorismate mutase / prephenate dehydratase: DND132_3201.
Step 2: Prephenate => 3-(4-Hydroxyphenyl)pyruvate. Prephenate + NAD+ <=> 3-(4-Hydroxyphenyl)pyruvate + CO2 + NADH + H+ (R01728, EC 1.3.1.12). Catalysed by prephenate dehydrogenase: DND132_3199.
Step 3: 3-(4-Hydroxyphenyl)pyruvate => L-Tyrosine. L-Tyrosine + 2-Oxoglutarate <=> 3-(4-Hydroxyphenyl)pyruvate + L-Glutamate (R00734, EC 2.6.1.1, 2.6.1.9). Catalysed by histidinol-phosphate aminotransferase: DND132_2658, DND132_3132; aspartate aminotransferase: DND132_1729.

[Isoleucine biosynthesis, pyruvate => 2-oxobutanoate (module M00535, partly present)]
Step 1: Pyruvate => (R)-2-Methylmalate. Reaction R07399.
Step 2: (R)-2-Methylmalate => 2-Methylmaleate. (R)-2-Methylmalate <=> 2-Methylmaleate + H2O (R03896, EC 4.2.1.35). Catalysed by 3-isopropylmalate/(R)-2-methylmalate dehydratase large subunit: DND132_0724; 3-isopropylmalate/(R)-2-methylmalate dehydratase small subunit: DND132_0723.
Step 3: 2-Methylmaleate => D-erythro-3-Methylmalate. 2-Methylmaleate + H2O <=> D-erythro-3-Methylmalate (R03898, EC 4.2.1.35). Catalysed by 3-isopropylmalate/(R)-2-methylmalate dehydratase large subunit: DND132_0724; 3-isopropylmalate/(R)-2-methylmalate dehydratase small subunit: DND132_0723.
Step 4: D-erythro-3-Methylmalate => 2-Oxobutanoate. 2-Oxobutanoate + CO2 + NADH + H+ <=> D-erythro-3-Methylmalate + NAD+ (R00994, EC 1.1.1.85). Catalysed by 3-isopropylmalate dehydrogenase: DND132_0722.

[Serine biosynthesis, glycerate-3P => serine (module M00020, partly present)]
Step 1: 3-Phospho-D-glycerate <=> 3-Phosphonooxypyruvate. 3-Phospho-D-glycerate + NAD+ <=> 3-Phosphonooxypyruvate + NADH + H+ (R01513, EC 1.1.1.95). Catalysed by D-3-phosphoglycerate dehydrogenase / 2-oxoglutarate reductase: DND132_1114.
Step 2: 3-Phosphonooxypyruvate <=> O-Phospho-L-serine. Reaction R04173.
Step 3: O-Phospho-L-serine => L-Serine. O-Phospho-L-serine + H2O <=> L-Serine + Orthophosphate (R00582, EC 3.1.3.3). Catalysed by phosphoserine phosphatase: DND132_1799.

[Formaldehyde assimilation, ribulose monophosphate pathway (module M00345, partly present)]
Step 1: D-Ribulose 5-phosphate + Formaldehyde <=> D-arabino-Hex-3-ulose 6-phosphate. Reaction R05338.
Step 2: D-arabino-Hex-3-ulose 6-phosphate <=> D-Fructose 6-phosphate. Reaction R05339.
Step 3: D-Fructose 6-phosphate <=> D-Fructose 1,6-bisphosphate. ATP + D-Fructose 6-phosphate <=> ADP + D-Fructose 1,6-bisphosphate (R00756, EC 2.7.1.11). Catalysed by 6-phosphofructokinase 1: DND132_2266, DND132_2630.
Step 4: D-Fructose 1,6-bisphosphate <=> D-Glyceraldehyde 3-phosphate. D-Fructose 1,6-bisphosphate <=> Glycerone phosphate + D-Glyceraldehyde 3-phosphate (R01068, EC 4.1.2.13). Catalysed by fructose-bisphosphate aldolase, class II: DND132_1575; fructose-bisphosphate aldolase, class I: DND132_2151; fructose-bisphosphate aldolase / 2-amino-3,7-dideoxy-D-threo-hept-6-ulosonate synthase: DND132_0792, DND132_3203.

[Further reactions]
- L-Methionine => S-Adenosyl-L-methionine. Orthophosphate + Diphosphate + S-Adenosyl-L-methionine <=> ATP + L-Methionine + H2O (R00177, EC 2.5.1.6). Catalysed by S-adenosylmethionine synthetase: DND132_3207.
- O-Phospho-L-homoserine => L-Threonine. O-Phospho-L-homoserine + H2O <=> L-Threonine + Orthophosphate (R01466, EC 4.2.3.1). Catalysed by threonine synthase: DND132_0913, DND132_1124, DND132_1350.
- Prephenate => Phenylpyruvate. Prephenate <=> Phenylpyruvate + H2O + CO2 (R01373, EC 4.2.1.51, 4.2.1.91). Catalysed by cyclohexadienyl dehydratase: DND132_2219; chorismate mutase / prephenate dehydratase: DND132_3201.
- Phenylpyruvate => L-Phenylalanine. L-Phenylalanine + 2-Oxoglutarate <=> Phenylpyruvate + L-Glutamate (R00694, EC 2.6.1.1, 2.6.1.9). Catalysed by histidinol-phosphate aminotransferase: DND132_2658, DND132_3132; aspartate aminotransferase: DND132_1729.
- L-Arogenate => L-Phenylalanine. L-Arogenate <=> L-Phenylalanine + H2O + CO2 (R00691, EC 4.2.1.51, 4.2.1.91). Catalysed by cyclohexadienyl dehydratase: DND132_2219; chorismate mutase / prephenate dehydratase: DND132_3201.
- D-Ribose 5-phosphate => 5-Phospho-alpha-D-ribose 1-diphosphate. ATP + D-Ribose 5-phosphate <=> AMP + 5-Phospho-alpha-D-ribose 1-diphosphate (R01049, EC 2.7.6.1). Catalysed by ribose-phosphate pyrophosphokinase: DND132_3178.
- Pyruvate => Oxaloacetate. ATP + Pyruvate + HCO3- <=> ADP + Orthophosphate + Oxaloacetate (R00344, EC 6.4.1.1). Catalysed by pyruvate carboxylase: DND132_0415; pyruvate carboxylase subunit A: DND132_0569.
- 3-Methyl-2-oxobutanoic acid => alpha-Isopropylmalate. alpha-Isopropylmalate + CoA <=> Acetyl-CoA + 3-Methyl-2-oxobutanoic acid + H2O (R01213, EC 2.3.3.13). Catalysed by 2-isopropylmalate synthase: DND132_0352, DND132_0725.
- alpha-Isopropylmalate => (2R,3S)-3-Isopropylmalate. (2R,3S)-3-Isopropylmalate <=> alpha-Isopropylmalate (R10170, EC 4.2.1.33). Catalysed by 3-isopropylmalate/(R)-2-methylmalate dehydratase large subunit: DND132_0724; 3-isopropylmalate/(R)-2-methylmalate dehydratase small subunit: DND132_0723.
- (2R,3S)-3-Isopropylmalate => 4-Methyl-2-oxopentanoate. (2R,3S)-3-Isopropylmalate + NAD+ <=> 4-Methyl-2-oxopentanoate + CO2 + NADH + H+ (R10052, EC 1.1.1.85). Catalysed by 3-isopropylmalate dehydrogenase: DND132_0722.
- L-Aspartate <=> Oxaloacetate. L-Aspartate + 2-Oxoglutarate <=> Oxaloacetate + L-Glutamate (R00355, EC 2.6.1.1). Catalysed by aspartate aminotransferase: DND132_1729.
- L-Glutamate => L-Glutamine. ATP + L-Glutamate + Ammonia <=> ADP + Orthophosphate + L-Glutamine (R00253, EC 6.3.1.2). Catalysed by glutamine synthetase: DND132_0095, DND132_2315, DND132_2909.
- L-Glutamine => L-Glutamate. 2 L-Glutamate + NADP+ <=> L-Glutamine + 2-Oxoglutarate + NADPH + H+ (R00114, EC 1.4.1.13). Catalysed by glutamate synthase (NADPH) large chain: DND132_0767; glutamate synthase (NADPH) small chain: DND132_1411, DND132_2588.
- L-Threonine <=> Glycine. L-Threonine <=> Glycine + Acetaldehyde (R00751, EC 4.1.2.48). Catalysed by threonine aldolase: DND132_3224.
- Glycine <=> L-Serine. 5,10-Methylenetetrahydrofolate + Glycine + H2O <=> Tetrahydrofolate + L-Serine (R00945, EC 2.1.2.1). Catalysed by glycine hydroxymethyltransferase: DND132_1653.
- L-Serine => Pyruvate. L-Serine <=> Pyruvate + Ammonia (R00220, EC 4.3.1.17). Catalysed by L-serine dehydratase: DND132_0160.
- (S)-1-Pyrroline-5-carboxylate => L-Proline. L-Proline + NAD+ <=> (S)-1-Pyrroline-5-carboxylate + NADH + H+ (R01248, EC 1.5.1.2). Catalysed by pyrroline-5-carboxylate reductase: DND132_0504, DND132_1259.
- O-Phospho-L-serine => L-Cysteine. O-Phospho-L-serine + Hydrogen sulfide <=> L-Cysteine + Orthophosphate (R07274, EC 2.5.1.47). Catalysed by cysteine synthase: DND132_0391, DND132_1351.
- L-Histidinol => L-Histidine. L-Histidinol + 2 NAD+ + H2O <=> L-Histidine + 2 NADH + 2 H+ (R01158, EC 1.1.1.23). Catalysed by histidinol dehydrogenase: DND132_0903.
- L-Leucine <=> 4-Methyl-2-oxopentanoate. L-Leucine + 2-Oxoglutarate <=> 4-Methyl-2-oxopentanoate + L-Glutamate (R01090, EC 2.6.1.42). Catalysed by branched-chain amino acid aminotransferase: DND132_0580, DND132_0714.

[Modules complete in this genome]
- Lysine biosynthesis, DAP aminotransferase pathway, aspartate => lysine (M00527)
- Valine/isoleucine biosynthesis, pyruvate => valine / 2-oxobutanoate => isoleucine (M00019)
- Cysteine biosynthesis, serine => cysteine (M00021)
- Tryptophan biosynthesis, chorismate => tryptophan (M00023)
- Ornithine biosynthesis, glutamate => ornithine (M00028)
- Citrate cycle, first carbon oxidation, oxaloacetate => 2-oxoglutarate (M00010)
- Glycolysis, core module involving three-carbon compounds (M00002)
- PRPP biosynthesis, ribose-5P => PRPP (M00005)
- Pentose phosphate pathway, non-oxidative phase, fructose-6P => ribose-5P (M00007)
- Proline biosynthesis, glutamate => proline (M00015)
- Leucine biosynthesis, 2-oxoisovalerate => 2-oxoisocaproate (M00432)
- Arginine biosynthesis, ornithine => arginine (M00844)
